One subsystem of iAN840m (opencobra/cobratoolbox), a genome-scale metabolic model of an organism or community that the file does not name: 10 reactions and 13 genes.

1. glucose 6 phosphate dehydrogenase, EC 1.1.1.49
   D Glucose 6 phosphate + NADP+ <=> 6 phospho D glucono 1 5 lactone + H_H + Nicotinamide adenine dinucleotide phosphate reduced  (cytosol)
   Genes: zwf Closed in the default model.

2. 6_phosphogluconolactonase, EC 3.1.1.31
   6 phospho D glucono 1 5 lactone + H2O_H2O => 6 Phospho D gluconate + H_H  (cytosol)
   Genes: YP1011

3. 6 phosphogluconate dehydratase, EC 4.2.1.12
   6 Phospho D gluconate => 2 Dehydro 3 deoxy D gluconate 6 phosphate + H2O_H2O  (cytosol)
   Genes: edd

4. 2 dehydro 3 deoxy phosphogluconate aldolase, EC 4.1.2.14
   2 Dehydro 3 deoxy D gluconate 6 phosphate => Glyceraldehyde 3 phosphate + Pyruvate_C3H3O3  (cytosol)
   Genes: eda

5. transaldolase, EC 2.2.1.2
   Glyceraldehyde 3 phosphate + Sedoheptulose 7 phosphate <=> D Erythrose 4 phosphate + D Fructose 6 phosphate  (cytosol)
   Genes: talB

6. transketolase, EC 2.2.1.1
   D Erythrose 4 phosphate + D Xylulose 5 phosphate <=> D Fructose 6 phosphate + Glyceraldehyde 3 phosphate  (cytosol)
   Genes: (tktA1) or (tktA2) or (tktA3)

7. transketolase, EC 2.2.1.1
   alpha D Ribose 5 phosphate + D Xylulose 5 phosphate <=> Glyceraldehyde 3 phosphate + Sedoheptulose 7 phosphate  (cytosol)
   Genes: (tktA1) or (tktA2) or (tktA3)

8. phosphogluconate_dehydrogenase, EC 1.1.1.44
   6 Phospho D gluconate + NADP+ => CO2_CO2 + Nicotinamide adenine dinucleotide phosphate reduced + D Ribulose 5 phosphate  (cytosol)
   Genes: gnd

9. ribulose 5 phosphate 3 epimerase, EC 5.1.3.1
   D Ribulose 5 phosphate <=> D Xylulose 5 phosphate  (cytosol)
   Genes: rpe

10. ribose 5 phosphate isomerase, EC 5.3.1.6
   alpha D Ribose 5 phosphate <=> D Ribulose 5 phosphate  (cytosol)
   Genes: (rpiA1) or (rpiA2) or (rpiB1)

Subsystem: Pentose Phosphate Cycle